AGORA2 Helicobacter pylori Hp H 43: Beta-alanine metabolism
Organism: Helicobacter pylori Hp H 43
3 reactions and 4 genes.
Reactions are grouped by the subsystem they have in other AGORA2 strains.

1. Aminobutyraldehyde Dehydrogenase, EC 1.2.1.-, 1.2.1.19, 1.2.1.3
   4-Aminobutanal + Water + Nicotinamide adenine dinucleotide → 4-Aminobutanoate + 2 proton + Nicotinamide adenine dinucleotide - reduced  (cytoplasm)
   Genes: WP_000860871.1 or AYS17_RS01780
   Rhea 19108; KEGG R02549; MetaNetX MNXR95191

2. Aspartate 1-Decarboxylase, EC 4.1.1.11, 4.1.1.15
   L-aspartate + proton → beta-alanine + Carbon dioxide  (cytoplasm)
   Genes: 992048.3.5.peg
   Rhea 19500; KEGG R00489; MetaNetX MNXR96077

3. beta-Alanyl-N(pai)-methyl-L-histidine hydrolase
   Anserine + Water ⇌ 3-Methylhistidine + beta-alanine  (cytoplasm)
   Genes: AYS17_RS05870